Folate transport and metabolism - Staphylococcus aureus 04-02981 (MRSA)
KEGG pathway suy04981
Organism: Staphylococcus aureus 04-02981 (MRSA) (Prokaryotes > Bacteria > Bacilli > Staphylococcus)
Derived from the reference map by orthology, which does not show that the pathway is active here.
Class: Organismal Systems > Digestive system

Genes:
SA2981_1508: 5-formyltetrahydrofolate cyclo-ligase [K01934; EC 6.3.3.2]
dfrA (SA2981_1380): Dihydrofolate reductase [K00287; EC 1.5.1.3]
glyA (SA2981_2053): Serine hydroxymethyltransferase [K00600; EC 2.1.2.1]
thyA (SA2981_1381): Thymidylate synthase [K00560; EC 2.1.1.45]
